AGORA2 Staphylococcus aureus M0478, a genome-scale metabolic model of Staphylococcus aureus M0478: subsystems with one or two reactions

Polycyclic aromatic hydrocarbon degradation
1. Salicylate hydroxylase (EC 1.14.13.1)
   1-Hydroxy-2-naphthoate + 2 H+ + NADH + O2 -> 1,2-Naphthalenediol + CO2 + H2O + NAD+  (cytosol)
   Genes: U19_RS14895
2. salicylate,NADH:oxygen oxidoreductase (1-hydroxylating, decarboxylating), EC 1.14.13.1
   H+ + NADH + O2 + Salicylic acid, o-Hydroxybenzoic acid -> Catechol + CO2 + H2O + NAD+  (cytosol)
   Genes: U19_RS14895

Benzoate degradation
1. 4-oxalocrotonate tautomerase, EC 5.3.2.6
   2-Hydroxymuconate <-> 4-Oxalocrotonate  (cytosol)
   Genes: U19_RS10230

Vitamin B6 metabolism
1. 4-Hydroxy-L-threonine synthase, EC 4.2.3.1
   H2O + O-Phospho-4-hydroxy-L-threonine -> 4-Hydroxy-L-threonine + phosphate  (cytosol)
   Genes: U19_RS10070
2. Pyridoxine biosynthesis glutamine amidotransferase, EC 2.4.2.-
   Glyceraldehyde 3-phosphate + L-glutamine + D-ribulose 5-phosphate(2-) -> L-glutamate + 3 H2O + H+ + phosphate + Pyridoxal 5-phosphate  (cytosol)
   Genes: U19_RS06055 or U19_RS06050

Aminobenzoate degradation
1. 4-Nitrophenyl phosphate phosphohydrolase, EC 3.1.3.1, 3.1.3.2, 3.1.3.41
   4-nitrophenyl phosphate(2-) + H2O -> H+ + phosphate + 4-Hydroxynitrobenzene, p-Nitrophenol  (cytosol)
   Genes: U19_RS16480
2. Acylamide aminohydrolase, EC 3.5.1.4
   Benzamide + H2O -> benzoate + Ammonium  (cytosol)
   Genes: U19_RS13545

Methane metabolism
1. D-arabino-3-Hexulose 6-phosphate formaldehyde-lyase, EC 4.1.2.43
   formaldehyde + D-ribulose 5-phosphate(2-) <-> D-arabino-6-Phospho-hex-3-ulose  (cytosol)
   Genes: U19_RS06300 or U19_RS17480
2. 6-phospho-3-hexuloisomerase, EC 5.3.1.27
   D-arabino-6-Phospho-hex-3-ulose <-> D-Fructose 6-phosphate  (cytosol)
   Genes: U19_RS17485 or U19_RS06305

Oxidative phosphorylation
1. Cytochrome Cbb3 oxidase (Ubiquinol), EC 1.10.3.10
   4 H+ [cytosol] + 0.5 O2 [cytosol] + Ubiquinol-8 [cytosol] -> H2O [cytosol] + 4 H+ [extracellular space] + Ubiquinone-8 [cytosol]
   Genes: 1157033.3.901_10.peg or 1157033.3.902_9.peg or 1157033.3.903_11.peg or 1157033.3.904_12.peg
2. Inorganic Diphosphatase, EC 3.6.1.1
   H2O + Diphosphate -> H+ + 2 phosphate  (cytosol)
   Genes: U19_RS13400

tRNA Charging
1. glutamyl-tRNA reductase, EC 1.2.1.70
   L-Glutamyl-tRNA(Glu) + H+ + NADPH -> L-Glutamate 1-semialdehyde + NADP+ + tRNA (Glu)  (cytosol)
   Genes: U19_RS12020
2. Glutamyl-tRNA synthetase, EC 6.1.1.17
   ATP + L-glutamate + tRNA (Glu) -> AMP + L-Glutamyl-tRNA(Glu) + Diphosphate  (cytosol)
   Genes: U19_RS06095

Miscellaneous
1. Carboxylic Acid Dissociation, EC 4.2.1.1
   CO2 + H2O <-> H+ + Bicarbonate  (cytosol)

Selenoamino acid metabolism
1. Cystathionine Gamma-Lyase, EC 4.4.1.1
   H2O + selenomethionine <-> 2-Oxobutanoate + Methaneselenol + Ammonium  (cytosol)
   Genes: 1157033.3.325.peg

Biosynthesis of siderophore group nonribosomal peptides
1. isochorismatase, EC 3.3.2.1
   H2O + Isochorismate -> 2,3-Dihydro-2,3-dihydroxybenzoate + Pyruvate  (cytosol)
   Genes: U19_RS16570

Nitrogen metabolism
1. nitric oxide dioxygenase, EC 1.14.12.17
   NADH + 2 Nitric oxide + 2 O2 -> H+ + NAD+ + 2 Nitrate  (cytosol)
   Genes: 1157033.3.130_88.peg
2. nitric oxide dioxygenase, EC 1.14.12.17
   NADPH + 2 Nitric oxide + 2 O2 -> H+ + NADP+ + 2 Nitrate  (cytosol)
   Genes: 1157033.3.130_88.peg

Lipoate metabolism
1. RE1944, EC 2.3.1.65
   ATP + Lipoate <-> lipoyl-AMP(1-) + Diphosphate  (cytosol)
   Genes: U19_RS05105 or U19_RS08445

Sulfur metabolism
1. sulfite reductase (NADPH2), EC 1.8.1.2
   5 H+ + 3 NADPH + Sulfite -> 3 H2O + Hydrogen sulfide + 3 NADP+  (cytosol)
   Genes: 1157033.3.2464_15.peg
2. Thioredoxin reductase (EC 1.8.1.9)
   H+ + NADPH + Oxidized thioredoxin <-> NADP+ + Reduced thioredoxin  (cytosol)
   Genes: U19_RS15235 or U19_RS10790 or U19_RS07255

Others
1. Peptide-methionine thioredoxin-disulfide S-oxidoreductase
   H2O + Peptide-L-methionine + Oxidized thioredoxin <-> Peptide-L-methionine (R)-S-oxide + Reduced thioredoxin  (cytosol)
   Genes: U19_RS10525